Pathway: Nucleotide metabolism - Clostridium autoethanogenum
KEGG pathway cah01232
Organism: Clostridium autoethanogenum (Prokaryotes > Bacteria > Clostridia > Clostridium)
Projected from a reference pathway through KEGG orthologs, so not all of it need apply to this organism.
Class: Pathway map

Adenine ribonucleotide degradation, AMP => Urate (module M00958, partly present)
1) AMP => IMP. Reaction R00181. No gene is listed for this step.
2) IMP => Inosine. IMP + H2O <=> Inosine + Orthophosphate (R01126, EC 3.1.3.5). Catalysed by 5'/3'-nucleotidase: surE (CAETHG_1371).
3) From the substrate of step 1: AMP => Adenosine. AMP + H2O <=> Adenosine + Orthophosphate (R00183, EC 3.1.3.5). Catalysed by 5'/3'-nucleotidase: surE.
4) Adenosine => Inosine. Adenosine + H2O <=> Inosine + Ammonia (R01560, EC 3.5.4.4). Catalysed by adenosine deaminase: add (CAETHG_0825); purine-nucleoside/S-methyl-5'-thioadenosine phosphorylase / adenosine deaminase: pgeF (CAETHG_3318).
5) Inosine <=> Hypoxanthine. Inosine + Orthophosphate <=> Hypoxanthine + alpha-D-Ribose 1-phosphate (R01863, EC 2.4.2.1). Catalysed by purine-nucleoside phosphorylase: CAETHG_0160; purine-nucleoside/S-methyl-5'-thioadenosine phosphorylase / adenosine deaminase: pgeF.
6) Hypoxanthine => Xanthine. Hypoxanthine + NAD+ + H2O <=> Xanthine + NADH + H+ (R01768, EC 1.17.1.4). Catalysed by xanthine dehydrogenase FAD-binding subunit: CAETHG_0425, CAETHG_0454, CAETHG_0991.
7) Xanthine => Urate. Xanthine + NAD+ + H2O <=> Urate + NADH + H+ (R02103, EC 1.17.1.4). Catalysed by xanthine dehydrogenase FAD-binding subunit: CAETHG_0425, CAETHG_0454, CAETHG_0991.

Guanine ribonucleotide biosynthesis, IMP => GDP,GTP (module M00050, partly present)
1) IMP => Xanthosine 5'-phosphate. IMP + NAD+ + H2O <=> Xanthosine 5'-phosphate + NADH + H+ (R01130, EC 1.1.1.205). Catalysed by IMP dehydrogenase: guaB (CAETHG_1571).
2) Xanthosine 5'-phosphate => GMP. ATP + Xanthosine 5'-phosphate + Ammonia <=> AMP + Diphosphate + GMP (R01230, EC 6.3.5.2). Catalysed by GMP synthase (glutamine-hydrolysing): guaA (CAETHG_1570). Alternatively: ATP + Xanthosine 5'-phosphate + L-Glutamine + H2O <=> AMP + Diphosphate + GMP + L-Glutamate (R01231, EC 6.3.5.2). Catalysed by GMP synthase (glutamine-hydrolysing): guaA.
3) GMP <=> GDP. ATP + GMP <=> ADP + GDP (R00332, EC 2.7.4.8). Catalysed by guanylate kinase: gmk (CAETHG_3334).
4) GDP <=> GTP. Reaction R00330. No gene is listed for this step.

Adenine ribonucleotide biosynthesis, IMP => ADP,ATP (module M00049, partly present)
1) IMP => N6-(1,2-Dicarboxyethyl)-AMP. GTP + IMP + L-Aspartate <=> GDP + Orthophosphate + N6-(1,2-Dicarboxyethyl)-AMP (R01135, EC 6.3.4.4). Catalysed by adenylosuccinate synthase: CAETHG_2059.
2) N6-(1,2-Dicarboxyethyl)-AMP => AMP. N6-(1,2-Dicarboxyethyl)-AMP <=> Fumarate + AMP (R01083, EC 4.3.2.2). Catalysed by adenylosuccinate lyase: purB (CAETHG_3420).
3) AMP <=> ADP. ATP + AMP <=> 2 ADP (R00127, EC 2.7.4.3). Catalysed by adenylate kinase: CAETHG_1926.
4) ADP <=> ATP. Reaction R00331. No gene is listed for this step.

Pyrimidine ribonucleotide biosynthesis, UMP => UDP/UTP,CDP/CTP (module M00052, partly present)
1) UMP <=> UDP. ATP + UMP <=> ADP + UDP (R00158, EC 2.7.4.22). Catalysed by uridylate kinase: pyrH (CAETHG_3387).
2) UDP <=> UTP. Reaction R00156. No gene is listed for this step.
3) UTP => CTP. ATP + UTP + Ammonia <=> ADP + Orthophosphate + CTP (R00571, EC 6.3.4.2). Catalysed by CTP synthase: CAETHG_2325. Alternatively: ATP + UTP + L-Glutamine + H2O <=> ADP + Orthophosphate + CTP + L-Glutamate (R00573, EC 6.3.4.2). Catalysed by CTP synthase: CAETHG_2325.
4) CTP <=> CDP. Reaction R00570. No gene is listed for this step.

Guanine ribonucleotide degradation, GMP => Urate (module M00959, partly present)
1) GMP => Guanosine. GMP + H2O <=> Guanosine + Orthophosphate (R01227, EC 3.1.3.5). Catalysed by 5'/3'-nucleotidase: surE.
2) Guanosine <=> Guanine. Guanosine + Orthophosphate <=> Guanine + alpha-D-Ribose 1-phosphate (R02147, EC 2.4.2.1). Catalysed by purine-nucleoside phosphorylase: CAETHG_0160; purine-nucleoside/S-methyl-5'-thioadenosine phosphorylase / adenosine deaminase: pgeF.
3) Guanine => Xanthine. Guanine + H2O <=> Xanthine + Ammonia (R01676, EC 3.5.4.3). Catalysed by guanine deaminase: guaD (CAETHG_0462).
4) Xanthine => Urate. Reaction R02103 (CAETHG_0425, CAETHG_0454, CAETHG_0991), as in step 7 of module M00958.

Further reactions
ADP => dADP. dADP + Thioredoxin disulfide + H2O <=> Thioredoxin + ADP (R02017, EC 1.17.4.1). Catalysed by ribonucleoside-diphosphate reductase alpha chain: CAETHG_2775.
GDP => dGDP. dGDP + Thioredoxin disulfide + H2O <=> GDP + Thioredoxin (R02019, EC 1.17.4.1). Catalysed by ribonucleoside-diphosphate reductase alpha chain: CAETHG_2775.
CDP => dCDP. dCDP + Thioredoxin disulfide + H2O <=> Thioredoxin + CDP (R02024, EC 1.17.4.1). Catalysed by ribonucleoside-diphosphate reductase alpha chain: CAETHG_2775.
UDP <=> dUDP. dUDP + Thioredoxin disulfide + H2O <=> Thioredoxin + UDP (R02018, EC 1.17.4.1). Catalysed by ribonucleoside-diphosphate reductase alpha chain: CAETHG_2775.
dUTP => dUMP. dUTP + H2O <=> dUMP + Diphosphate (R02100, EC 3.6.1.23). Catalysed by dUTP diphosphatase: dut (CAETHG_3104).
dTMP => dTDP. ATP + dTMP <=> ADP + dTDP (R02094, EC 2.7.4.9). Catalysed by dTMP kinase: CAETHG_2245.
Adenine <=> AMP. AMP + Diphosphate <=> Adenine + 5-Phospho-alpha-D-ribose 1-diphosphate (R00190, EC 2.4.2.7). Catalysed by adenine phosphoribosyltransferase: CAETHG_1270.
Adenine => Hypoxanthine. Adenine + H2O <=> Hypoxanthine + Ammonia (R01244, EC 3.5.4.2). Catalysed by adenine deaminase: ade (CAETHG_0460), CAETHG_0681, ade (CAETHG_0989).
Hypoxanthine => IMP. IMP + Diphosphate <=> Hypoxanthine + 5-Phospho-alpha-D-ribose 1-diphosphate (R01132, EC 2.4.2.8). Catalysed by hypoxanthine phosphoribosyltransferase: hpt (CAETHG_1290), hpt (CAETHG_1988).
dGTP => Deoxyguanosine. dGTP + H2O <=> Deoxyguanosine + Triphosphate (R01856, EC 3.1.5.1). Catalysed by dGTPase: CAETHG_2475.
dGMP => Deoxyguanosine. dGMP + H2O <=> Deoxyguanosine + Orthophosphate (R01968, EC 3.1.3.5). Catalysed by 5'/3'-nucleotidase: surE.
Deoxyguanosine <=> Guanine. Deoxyguanosine + Orthophosphate <=> Guanine + 2-Deoxy-D-ribose 1-phosphate (R01969, EC 2.4.2.1). Catalysed by purine-nucleoside phosphorylase: CAETHG_0160.
Guanine => GMP. GMP + Diphosphate <=> Guanine + 5-Phospho-alpha-D-ribose 1-diphosphate (R01229, EC 2.4.2.22, 2.4.2.8). Catalysed by hypoxanthine phosphoribosyltransferase: hpt; xanthine phosphoribosyltransferase: CAETHG_3614.
dGMP <=> dGDP. ATP + dGMP <=> ADP + dGDP (R02090, EC 2.7.4.8). Catalysed by guanylate kinase: gmk.
Cytosine => Uracil. Cytosine + H2O <=> Uracil + Ammonia (R00974, EC 3.5.4.1). Catalysed by cytosine/creatinine deaminase: codA (CAETHG_4058).
Uracil => UMP. UMP + Diphosphate <=> Uracil + 5-Phospho-alpha-D-ribose 1-diphosphate (R00966, EC 2.4.2.9). Catalysed by uracil phosphoribosyltransferase: upp (CAETHG_2337); pyrimidine operon attenuation protein / uracil phosphoribosyltransferase: pyrR (CAETHG_3164).
UMP => Uridine. UMP + H2O <=> Uridine + Orthophosphate (R00963, EC 3.1.3.5). Catalysed by 5'/3'-nucleotidase: surE.
Uridine => UMP. ATP + Uridine <=> ADP + UMP (R00964, EC 2.7.1.48). Catalysed by uridine kinase: CAETHG_2385.
Uridine => UMP. GTP + Uridine <=> GDP + UMP (R00968, EC 2.7.1.48). Catalysed by uridine kinase: CAETHG_2385.
Uridine <=> Uracil. Uridine + Orthophosphate <=> Uracil + alpha-D-Ribose 1-phosphate (R01876, EC 2.4.2.2). Catalysed by pyrimidine-nucleoside phosphorylase: CAETHG_3925.
CMP => Cytidine. CMP + H2O <=> Cytidine + Orthophosphate (R00511, EC 3.1.3.5). Catalysed by 5'/3'-nucleotidase: surE.
Cytidine => CMP. ATP + Cytidine <=> ADP + CMP (R00513, EC 2.7.1.48). Catalysed by uridine kinase: CAETHG_2385.
CMP <=> CDP. ATP + CMP <=> ADP + CDP (R00512, EC 2.7.4.25). Catalysed by CMP/dCMP kinase: cmk (CAETHG_0219).
Cytidine => CMP. GTP + Cytidine <=> GDP + CMP (R00517, EC 2.7.1.48). Catalysed by uridine kinase: CAETHG_2385.
Cytidine => Uridine. Cytidine + H2O <=> Uridine + Ammonia (R01878, EC 3.5.4.5). Catalysed by cytidine deaminase: CAETHG_3921.
Cytidine <=> Cytosine. Cytidine + Orthophosphate <=> Cytosine + alpha-D-Ribose 1-phosphate (R02296, EC 2.4.2.2). Catalysed by pyrimidine-nucleoside phosphorylase: CAETHG_3925.
dCMP => dUMP. dCMP + H2O <=> dUMP + Ammonia (R01663, EC 3.5.4.12). Catalysed by dCMP deaminase: CAETHG_2339.
dUMP => dUDP. ATP + dUMP <=> ADP + dUDP (R02098, EC 2.7.4.9). Catalysed by dTMP kinase: CAETHG_2245.
dUMP => Deoxyuridine. dUMP + H2O <=> Deoxyuridine + Orthophosphate (R02102, EC 3.1.3.5). Catalysed by 5'/3'-nucleotidase: surE.
dCMP => Deoxycytidine. dCMP + H2O <=> Deoxycytidine + Orthophosphate (R01664, EC 3.1.3.5). Catalysed by 5'/3'-nucleotidase: surE.
dCMP <=> dCDP. ATP + dCMP <=> ADP + dCDP (R01665, EC 2.7.4.25). Catalysed by CMP/dCMP kinase: cmk.
Deoxycytidine => Deoxyuridine. Deoxycytidine + H2O <=> Deoxyuridine + Ammonia (R02485, EC 3.5.4.5). Catalysed by cytidine deaminase: CAETHG_3921.
dTMP => Thymidine. dTMP + H2O <=> Thymidine + Orthophosphate (R01569, EC 3.1.3.5). Catalysed by 5'/3'-nucleotidase: surE.
Thymidine <=> Thymine. Thymidine + Orthophosphate <=> Thymine + 2-Deoxy-D-ribose 1-phosphate (R01570, EC 2.4.2.2). Catalysed by pyrimidine-nucleoside phosphorylase: CAETHG_3925.
dTTP => dTMP. dTTP + H2O <=> dTMP + Diphosphate (R11323, EC 3.6.1.-). Catalysed by nucleoside triphosphate pyrophosphatase: CAETHG_2812.
Adenosine <=> Adenine. Adenosine + Orthophosphate <=> Adenine + alpha-D-Ribose 1-phosphate (R01561, EC 2.4.2.1). Catalysed by purine-nucleoside phosphorylase: CAETHG_0160; purine-nucleoside/S-methyl-5'-thioadenosine phosphorylase / adenosine deaminase: pgeF.
Xanthine => Xanthosine 5'-phosphate. Xanthosine 5'-phosphate + Diphosphate <=> Xanthine + 5-Phospho-alpha-D-ribose 1-diphosphate (R02142, EC 2.4.2.22, 2.4.2.8). Catalysed by hypoxanthine phosphoribosyltransferase: hpt; xanthine phosphoribosyltransferase: CAETHG_3614.
Xanthosine 5'-phosphate => Xanthosine. Xanthosine 5'-phosphate + H2O <=> Xanthosine + Orthophosphate (R02719, EC 3.1.3.5). Catalysed by 5'/3'-nucleotidase: surE.
Xanthosine <=> Xanthine. Xanthosine + Orthophosphate <=> Xanthine + alpha-D-Ribose 1-phosphate (R02297, EC 2.4.2.1). Catalysed by purine-nucleoside phosphorylase: CAETHG_0160.
ATP => ADP. ATP + H2O <=> ADP + Orthophosphate (R00086, EC 3.6.1.15). Catalysed by nucleoside-triphosphatase: CAETHG_3826.
ATP => dATP. ATP + Formate <=> dATP + CO2 + H2O (R11634, EC 1.1.98.6). Catalysed by ribonucleoside-triphosphate reductase (formate): CAETHG_2287.
GTP => dGTP. GTP + Formate <=> dGTP + CO2 + H2O (R11633, EC 1.1.98.6). Catalysed by ribonucleoside-triphosphate reductase (formate): CAETHG_2287.
UTP => UMP. UTP + H2O <=> UMP + Diphosphate (R00662, EC 3.6.1.-). Catalysed by nucleoside triphosphate pyrophosphatase: CAETHG_2812.
UTP => dUTP. UTP + Formate <=> dUTP + CO2 + H2O (R11635, EC 1.1.98.6). Catalysed by ribonucleoside-triphosphate reductase (formate): CAETHG_2287.
CTP => CMP. CTP + H2O <=> CMP + Diphosphate (R00515, EC 3.6.1.-). Catalysed by nucleoside triphosphate pyrophosphatase: CAETHG_2812.
CTP => dCTP. CTP + Formate <=> dCTP + CO2 + H2O (R11636, EC 1.1.98.6). Catalysed by ribonucleoside-triphosphate reductase (formate): CAETHG_2287.
XTP => Xanthosine 5'-phosphate. XTP + H2O <=> Xanthosine 5'-phosphate + Diphosphate (R02720, EC 3.6.1.66). Catalysed by XTP/dITP diphosphohydrolase: CAETHG_1546.
dITP => 2'-Deoxyinosine 5'-phosphate. dITP + H2O <=> 2'-Deoxyinosine 5'-phosphate + Diphosphate (R03531, EC 3.6.1.66). Catalysed by XTP/dITP diphosphohydrolase: CAETHG_1546.
2'-Deoxyinosine 5'-phosphate => Deoxyinosine. 2'-Deoxyinosine 5'-phosphate + H2O <=> Deoxyinosine + Orthophosphate (R12958, EC 3.1.3.5). Catalysed by 5'/3'-nucleotidase: surE.
Deoxyinosine <=> Hypoxanthine. Deoxyinosine + Orthophosphate <=> Hypoxanthine + 2-Deoxy-D-ribose 1-phosphate (R02748, EC 2.4.2.1). Catalysed by purine-nucleoside phosphorylase: CAETHG_0160.
dAMP <=> dADP. ATP + dAMP <=> ADP + dADP (R01547, EC 2.7.4.3). Catalysed by adenylate kinase: CAETHG_1926.
dAMP => Deoxyadenosine. dAMP + H2O <=> Deoxyadenosine + Orthophosphate (R02088, EC 3.1.3.5). Catalysed by 5'/3'-nucleotidase: surE.
Deoxyadenosine => Deoxyinosine. Deoxyadenosine + H2O <=> Deoxyinosine + Ammonia (R02556, EC 3.5.4.4). Catalysed by adenosine deaminase: add.
Deoxyadenosine <=> Adenine. Deoxyadenosine + Orthophosphate <=> Adenine + 2-Deoxy-D-ribose 1-phosphate (R02557, EC 2.4.2.1). Catalysed by purine-nucleoside phosphorylase: CAETHG_0160.
